AGORA2 Escherichia coli DEC7A: Glycerophospholipid metabolism (part 1 of 2)
Organism: Escherichia coli DEC7A
190 reactions and 67 genes.

- 1-Alkenyl-2-acylglycerol + CDPcholine ⇌ Choline plasmalogen + CMP + H+ in the cytosol. CDPcholine:1-alkenyl-2-acylglycerol cholinephosphotransferase, encoded by WP_001297350.1.
- 1-alkyl-sn-glycerol 3-phosphate(1-) + Acetyl-CoA + H+ ⇌ 2-Acetyl-1-alkyl-sn-glycero-3-phosphate + CoA in the cytosol. Acetyl-CoA:1-alkyl-sn-glycero-3-phosphate 2-O-acetyltransferase, encoded by WP_000989414.1 or ECDEC7A_RS13725.
- 14-methyl-hexa-decanoyl-ACP + CoA ⇌ acyl carrier protein + fa12coa,Anteiso-C17:0 CoA Anteisoheptadecanoyl-CoA in the cytosol. 14-methyl-hexa-decanoyl-ACP[acyl-carrier-protein] transferase (EC 2.3.1.180), encoded by ECDEC7A_RS16925. MetaNetX MNXR53361.
- 2-methylbutanoyl-CoA(4-) + acyl carrier protein ⇌ 2-methylbutanoyl-ACP,2-methylbutyryl-ACP + CoA in the cytosol. 2-methylbutanoyl-CoA[acyl-carrier-protein] transferase (EC 2.3.1.180), encoded by ECDEC7A_RS16925. MetaNetX MNXR53357.
- 12-methyl-tetra-decanoyl-ACP + CoA ⇌ acyl carrier protein + fa4coa,Anteiso-C15:0 CoA Anteisopentadecanoyl-CoA in the cytosol. 12-methyl-tetra-decanoyl-ACP[acyl-carrier-protein] transferase (EC 2.3.1.180), encoded by ECDEC7A_RS16925. MetaNetX MNXR53360.
- acyl carrier protein + isobutyryl-CoA(4-) ⇌ 2-methylpropionyl-ACP,isobutyryl-ACP + CoA in the cytosol. 2-methylpropionyl-CoA[acyl-carrier-protein] transferase (EC 2.3.1.180), encoded by ECDEC7A_RS16925. MetaNetX MNXR53359.
- 14-methyl-pentadecanoyl-ACP + CoA ⇌ acyl carrier protein + fa6coa,Iso-C16:0 CoA Isohexadecanoyl-CoA in the cytosol. 14-methyl-pentadecanoyl-ACP[acyl-carrier-protein] transferase (EC 2.3.1.180), encoded by ECDEC7A_RS16925. MetaNetX MNXR53365.
- 15-methyl-hexa-decanoyl-ACP + CoA ⇌ acyl carrier protein + fa11coa, Iso-C17:0 CoA Isoheptadecanoyl-CoA in the cytosol. 15-methyl-hexa-decanoyl-ACP[acyl-carrier-protein] transferase (EC 2.3.1.180), encoded by ECDEC7A_RS16925. MetaNetX MNXR53363.
- 13-methyl-tetra-decanoyl-ACP + CoA ⇌ acyl carrier protein + fa3coa,Iso-C15:0 CoA Isopentadecanoyl-CoA in the cytosol. 13-methyl-tetra-decanoyl-ACP[acyl-carrier-protein] transferase (EC 2.3.1.180), encoded by ECDEC7A_RS16925. MetaNetX MNXR53362.
- 12-methyl-tridecanoyl-ACP + CoA ⇌ acyl carrier protein + fa1coa,Iso-C14:0 CoA Isotetradecanoyl-CoA in the cytosol. 12-methyl-tridecanoyl-ACP[acyl-carrier-protein] transferase (EC 2.3.1.180), encoded by ECDEC7A_RS16925. MetaNetX MNXR53364.
- acyl carrier protein + Isovaleryl-CoA ⇌ 3-methylbutanoyl-ACP,isovaleryl-ACP + CoA in the cytosol. 3-methylbutanoyl-CoA[acyl-carrier-protein] transferase (EC 2.3.1.180), encoded by ECDEC7A_RS16925. MetaNetX MNXR53358.
- CoA + Palmitoyl-ACP (n-C16:0ACP) ⇌ acyl carrier protein + Palmitoyl-CoA (n-C16:0CoA) in the cytosol. hexadecanoyl-ACP[acyl-carrier-protein] transferase (EC 2.3.1.180), encoded by ECDEC7A_RS16925. MetaNetX MNXR78083.
- CoA + Octadecanoyl-ACP (n-C18:0ACP) ⇌ acyl carrier protein + Stearoyl-CoA (n-C18:0CoA) in the cytosol. stearyl-ACP[acyl-carrier-protein] transferase (EC 2.3.1.180), encoded by ECDEC7A_RS16925. MetaNetX MNXR53368.
- CoA + Myristoyl-ACP (n-C14:0ACP) ⇌ acyl carrier protein + Tetradecanoyl-CoA (n-C14:0CoA) in the cytosol. tetradecanoyl-ACP[acyl-carrier-protein] transferase (EC 2.3.1.180), encoded by ECDEC7A_RS16925. MetaNetX MNXR53366.
- Glycerol 3-phosphate + H+ + fa1coa,Iso-C14:0 CoA Isotetradecanoyl-CoA → 1-isotetradecanoyl-sn-glycerol 3-phosphate (12-methyl-tridecanoyl, iso-C14) + CoA in the cytosol. isotetradecanoyl-glycerol-3-phosphate O-acyltransferase (EC 2.3.1.15), encoded by (ECDEC7A_RS01440 or WP_001272796.1) or (ECDEC7A_RS16935 and ECDEC7A_RS06700). MetaNetX MNXR28664.
- Glycerol 3-phosphate + H+ + fa3coa,Iso-C15:0 CoA Isopentadecanoyl-CoA → 1-isopentadecanoyl-sn-glycerol 3-phosphate (13-methyl-tetradecanoyl, iso-C15) + CoA in the cytosol. isopentadecanoyl-glycerol-3-phosphate O-acyltransferase (EC 2.3.1.15), encoded by (WP_001272796.1 or ECDEC7A_RS01440) or (ECDEC7A_RS06700 and ECDEC7A_RS16935). MetaNetX MNXR28665.
- 1-isoheptadecanoyl-sn-glycerol 3-phosphate (15-methyl-hexadecanoyl, iso-C17) + fa11coa, Iso-C17:0 CoA Isoheptadecanoyl-CoA → CoA + 1,2-diisoheptadecanoyl-sn-glycerol 3-phosphate (15-methyl-hexadecanoyl, iso-C17) in the cytosol. isoheptadecanoyl-1-acylglycerol-3-phosphate O-acyltransferase (EC 2.3.1.51), no gene assigned. MetaNetX MNXR28672.
- CTP + H+ + 1,2-diisoheptadecanoyl-sn-glycerol 3-phosphate (15-methyl-hexadecanoyl, iso-C17) → CDP-1,2-diisoheptadecanoylglycerol (15-methyl-hexadecanoyl, iso-C17) + Diphosphate in the cytosol. isoheptadecanoyl-phosphatidate cytidylyltransferase (EC 2.7.7.41), encoded by ECDEC7A_RS21255 or WP_000922446.1. MetaNetX MNXR80501.
- CDP-1,2-diisoheptadecanoylglycerol (15-methyl-hexadecanoyl, iso-C17) + Glycerol 3-phosphate → CMP + H+ + Phosphatidylglycerophosphate (15-methyl-hexadecanoyl, iso-C17) in the cytosol. isoheptadecanoyl-CDPdiacylglycerolsn-glycerol-3-phosphate 3-phosphatidyltransferase (EC 2.7.8.5), encoded by WP_001160187.1 or ECDEC7A_RS12930 or ECDEC7A_RS15425. MetaNetX MNXR28716.
- H2O + Phosphatidylglycerophosphate (15-methyl-hexadecanoyl, iso-C17) → Phosphatidylglycerol (15-methyl-hexadecanoyl, iso-C17) + phosphate in the cytosol. isoheptadecanoyl-Phosphatidylglycerophosphate phosphohydrolase (EC 3.1.3.27), encoded by (ECDEC7A_RS20060 or WP_000154044.1) or (ECDEC7A_RS15890 or WP_001256538.1). MetaNetX MNXR28722.
- 2 Phosphatidylglycerol (15-methyl-hexadecanoyl, iso-C17) ⇌ cardiolipin (15-methyl-hexadecanoyl, iso-C17) + Glycerol in the cytosol. isoheptadecanoyl-cardiolipin synthase (EC 2.7.8.-), encoded by ECDEC7A_RS16035 or ECDEC7A_RS18385. MetaNetX MNXR80556.
- 2 Phosphatidylglycerol (ditetradecanoyl, n-C14:0) ⇌ cardiolipin (tetratetradecanoyl, n-C14:0) + Glycerol in the cytosol. myristoyl-cardiolipin synthase (EC 2.7.8.-), encoded by ECDEC7A_RS16035 or ECDEC7A_RS18385. MetaNetX MNXR94338.
- 2 Phosphatidylglycerol (dihexadecanoyl, n-C16:0) ⇌ cardiolipin (tetrahexadecanoyl, n-C16:0) + Glycerol in the cytosol. palmitoyl-cardiolipin synthase (EC 2.7.8.-), encoded by ECDEC7A_RS18385 or ECDEC7A_RS16035. MetaNetX MNXR80553.
- 2 Phosphatidylglycerol (dioctadecanoyl, n-C18:0) ⇌ cardiolipin (tetraoctadecanoyl, n-C18:0) + Glycerol in the cytosol. stearoyl-cardiolipin synthase (EC 2.7.8.-), encoded by ECDEC7A_RS16035 or ECDEC7A_RS18385. MetaNetX MNXR80555.
- 2 Phosphatidylglycerol (12-methyl-tetradecanoyl, anteiso-C15) ⇌ cardiolipin (12-methyl-tetradecanoyl, anteiso-C15) + Glycerol in the cytosol. anteisopentadecanoyl-cardiolipin synthase (EC 2.7.8.-), encoded by ECDEC7A_RS18385 or ECDEC7A_RS16035. MetaNetX MNXR80560.
- 2 Phosphatidylglycerol (14-methyl-hexadecanoyl, anteiso-C17) ⇌ cardiolipin (14-methyl-hexadecanoyl, anteiso-C17) + Glycerol in the cytosol. anteisoheptadecanoyl-cardiolipin synthase (EC 2.7.8.-), encoded by ECDEC7A_RS18385 or ECDEC7A_RS16035. MetaNetX MNXR80557.
- 2 Phosphatidylglycerol (12-methyltridecanoyl, iso-C14) ⇌ cardiolipin (12-methyl-tridecanoyl, iso-C14) + Glycerol in the cytosol. isotetradecanoyl-cardiolipin synthase (EC 2.7.8.-), encoded by ECDEC7A_RS18385 or ECDEC7A_RS16035. MetaNetX MNXR80558.
- 2 Phosphatidylglycerol (13-methyltetradecanoyl, iso-C15) ⇌ cardiolipin (13-methyl-tetradecanoyl, iso-C15) + Glycerol in the cytosol. isopentadecanoyl-cardiolipin synthase (EC 2.7.8.-), encoded by ECDEC7A_RS18385 or ECDEC7A_RS16035. MetaNetX MNXR80559.
- 2 Phosphatidylglycerol (14-methylpentadecanoyl, iso-C16) ⇌ cardiolipin (14-methyl-pentadecanoyl, iso-C16) + Glycerol in the cytosol. isohexadecanoyl-cardiolipin synthase (EC 2.7.8.-), encoded by ECDEC7A_RS16035 or ECDEC7A_RS18385. MetaNetX MNXR80561.
- Glycerol + NAD+ → glycerone + H+ + NADH in the cytosol. Glycerol dehydrogenase (EC 1.1.1.6), encoded by (ECDEC7A_RS19295 or WP_000374004.1 or ECDEC7A_RS02005) or (ECDEC7A_RS02005 or WP_000374004.1 or ECDEC7A_RS19295). MetaNetX MNXR69172.
- ATP + Glycerol → ADP + Glycerol 3-phosphate + H+ in the cytosol. Glycerol Kinase (EC 2.7.1.30), encoded by ECDEC7A_RS02115 or WP_000136788.1. Rhea 21647; KEGG R00847; MetaNetX MNXR100348.
- Dodecanoyl-ACP (n-C12:0ACP) + Glycerol 3-phosphate → 1-acyl-sn-glycerol 3-phosphate(2-) + acyl carrier protein in the cytosol. glycerol-3-phosphate acyltransferase (C12:0) (EC 2.3.1.15), encoded by (WP_001272796.1 or ECDEC7A_RS01440) or (ECDEC7A_RS06700 and ECDEC7A_RS16935). MetaNetX MNXR55513.
- 1-acyl-sn-glycerol 3-phosphate(2-) + H2O → laurate + Glycerol 3-phosphate + H+ in the cytosol. Lysophospholipase L1 (2-acylglycerophosphotidate, n-C12:0) (EC 3.1.1.5), encoded by ECDEC7A_RS02625 or WP_000487654.1. MetaNetX MNXR3269.
- Glycerol 3-phosphate + Myristoyl-ACP (n-C14:0ACP) → 1-tetradecanoyl-sn-glycerol 3-phosphate + acyl carrier protein in the cytosol. glycerol-3-phosphate acyltransferase (C14:0) (EC 2.3.1.15), encoded by (ECDEC7A_RS01440 or WP_001272796.1) or (ECDEC7A_RS06700 and ECDEC7A_RS16935). MetaNetX MNXR69065.
- 1-tetradecanoyl-sn-glycerol 3-phosphate + H2O → Glycerol 3-phosphate + H+ + tetradecanoate (n-C14:0) in the cytosol. Lysophospholipase L1 (2-acylglycerophosphotidate, n-C14:0) (EC 3.1.1.5), encoded by ECDEC7A_RS02625 or WP_000487654.1. MetaNetX MNXR3270.
- Glycerol 3-phosphate + cis-tetradec-7-enoyl-[acyl-carrier protein] (n-C14:1) → 1-tetradec-7-enoyl-sn-glycerol 3-phosphate + acyl carrier protein in the cytosol. glycerol-3-phosphate acyltransferase (C14:1) (EC 2.3.1.15), encoded by (WP_001272796.1 or ECDEC7A_RS01440) or (ECDEC7A_RS16935 and ECDEC7A_RS06700). MetaNetX MNXR69066.
- 1-tetradec-7-enoyl-sn-glycerol 3-phosphate + H2O → Glycerol 3-phosphate + H+ + tetradecenoate (n-C14:1) in the cytosol. Lysophospholipase L1 (2-acylglycerophosphotidate, n-C14:1) (EC 3.1.1.5), encoded by ECDEC7A_RS02625 or WP_000487654.1. MetaNetX MNXR69333.
- Glycerol 3-phosphate + Palmitoyl-ACP (n-C16:0ACP) → 1-hexadecanoyl-sn-glycerol 3-phosphate + acyl carrier protein in the cytosol. glycerol-3-phosphate acyltransferase (C16:0) (EC 2.3.1.15), encoded by (ECDEC7A_RS01440 or WP_001272796.1) or (ECDEC7A_RS16935 and ECDEC7A_RS06700). MetaNetX MNXR69067.
- 1-hexadecanoyl-sn-glycerol 3-phosphate + H2O → Glycerol 3-phosphate + H+ + Hexadecanoate (n-C16:0) in the cytosol. Lysophospholipase L1 (2-acylglycerophosphotidate, n-C16:0) (EC 3.1.1.5), encoded by WP_000487654.1 or ECDEC7A_RS02625. MetaNetX MNXR69334.
- Glycerol 3-phosphate + cis-hexadec-9-enoyl-[acyl-carrier protein] (n-C16:1) → 1-hexadec-9-enoyl-sn-glycerol 3-phosphate + acyl carrier protein in the cytosol. glycerol-3-phosphate acyltransferase (C16:1) (EC 2.3.1.15), encoded by (ECDEC7A_RS01440 or WP_001272796.1) or (ECDEC7A_RS06700 and ECDEC7A_RS16935). MetaNetX MNXR82925.
- 1-hexadec-9-enoyl-sn-glycerol 3-phosphate + H2O → Glycerol 3-phosphate + H+ + Hexadecenoate (n-C16:1) in the cytosol. Lysophospholipase L1 (2-acylglycerophosphotidate, n-C16:1) (EC 3.1.1.5), encoded by ECDEC7A_RS02625 or WP_000487654.1. MetaNetX MNXR80380.
- Glycerol 3-phosphate + Octadecanoyl-ACP (n-C18:0ACP) → 1-octadecanoyl-sn-glycerol 3-phosphate + acyl carrier protein in the cytosol. glycerol-3-phosphate acyltransferase (C18:0) (EC 2.3.1.15), encoded by (ECDEC7A_RS01440 or WP_001272796.1) or (ECDEC7A_RS06700 and ECDEC7A_RS16935). MetaNetX MNXR82926.
- 1-octadecanoyl-sn-glycerol 3-phosphate + Octadecanoyl-ACP (n-C18:0ACP) → acyl carrier protein + 1,2-dioctadecanoyl-sn-glycerol 3-phosphate in the cytosol. 1-octadecanoyl-sn-glycerol 3-phosphate O-acyltransferase (n-C18:0) (EC 2.3.1.51), no gene assigned. MetaNetX MNXR81586.
- CTP + H+ + 1,2-dioctadecanoyl-sn-glycerol 3-phosphate → CDP-1,2-dioctadecanoylglycerol + Diphosphate in the cytosol. CDP-diacylglycerol synthetase (n-C18:0) (EC 2.7.7.41), encoded by WP_000922446.1 or ECDEC7A_RS21255. MetaNetX MNXR82154.
- CDP-1,2-dioctadecanoylglycerol + H2O → CMP + 2 H+ + 1,2-dioctadecanoyl-sn-glycerol 3-phosphate in the cytosol. CDP-Diacylglycerol pyrophostatase (n-C18:0) (EC 3.6.1.26), encoded by ECDEC7A_RS02155. MetaNetX MNXR81886.
- CDP-1,2-dioctadecanoylglycerol + Glycerol 3-phosphate → CMP + H+ + Phosphatidylglycerophosphate (dioctadecanoyl, n-C18:0) in the cytosol. Phosphatidylglycerol synthase (n-C18:0) (EC 2.7.8.5), encoded by WP_001160187.1 or ECDEC7A_RS12930 or ECDEC7A_RS15425. MetaNetX MNXR69698.
- H2O + Phosphatidylglycerophosphate (dioctadecanoyl, n-C18:0) → Phosphatidylglycerol (dioctadecanoyl, n-C18:0) + phosphate in the cytosol. phosphatidylglycerol phosphate phosphatase (n-C18:0) (EC 3.1.3.27), encoded by (WP_000154044.1 or ECDEC7A_RS20060) or (ECDEC7A_RS15890 or WP_001256538.1). MetaNetX MNXR69686.
- CDP-1,2-dioctadecanoylglycerol + L-serine → CMP + H+ + phosphatidylserine (dioctadecanoyl, n-C18:0) in the cytosol. Phosphatidylserine syntase (n-C18:0) (EC 2.7.8.8), encoded by ECDEC7A_RS09435. MetaNetX MNXR69817.
- H+ + phosphatidylserine (dioctadecanoyl, n-C18:0) → CO2 + phosphatidylethanolamine (dioctadecanoyl, n-C18:0) in the cytosol. Phosphatidylserine decarboxylase (n-C18:0) (EC 4.1.1.65), encoded by ECDEC7A_RS00860. MetaNetX MNXR69806.
- 1-octadecanoyl-sn-glycerol 3-phosphate + H2O → Glycerol 3-phosphate + H+ + octadecanoate (n-C18:0) in the cytosol. Lysophospholipase L1 (2-acylglycerophosphotidate, n-C18:0) (EC 3.1.1.5), encoded by WP_000487654.1 or ECDEC7A_RS02625. MetaNetX MNXR69336.
- Glycerol 3-phosphate + cis-octadec-11-enoyl-[acyl-carrier protein] (n-C18:1) → 1-octadec-11-enoyl-sn-glycerol 3-phosphate + acyl carrier protein in the cytosol. glycerol-3-phosphate acyltransferase (C18:1) (EC 2.3.1.15), encoded by (ECDEC7A_RS01440 or WP_001272796.1) or (ECDEC7A_RS06700 and ECDEC7A_RS16935). MetaNetX MNXR82928.
- 1-octadec-11-enoyl-sn-glycerol 3-phosphate + H2O → Glycerol 3-phosphate + H+ + octadecenoate (n-C18:1) in the cytosol. Lysophospholipase L1 (2-acylglycerophosphotidate, n-C18:1) (EC 3.1.1.5), encoded by WP_000487654.1 or ECDEC7A_RS02625. MetaNetX MNXR69337.
- fa4coa,Anteiso-C15:0 CoA Anteisopentadecanoyl-CoA + Glycerol 3-phosphate + H+ → 1-anteisopentadecanoyl-sn-glycerol 3-phosphate (12-methyl-tetradecanoyl, anteiso-C15) + CoA in the cytosol. anteisopentadecanoyl-glycerol-3-phosphate O-acyltransferase (EC 2.3.1.15), encoded by (ECDEC7A_RS01440 or WP_001272796.1) or (ECDEC7A_RS16935 and ECDEC7A_RS06700). MetaNetX MNXR28666.
- fa12coa,Anteiso-C17:0 CoA Anteisoheptadecanoyl-CoA + Glycerol 3-phosphate → 1-anteisoheptadecanoyl-sn-glycerol 3-phosphate (14-methyl-hexadecanoyl, anteiso-C17) + CoA in the cytosol. anteisoheptadecanoyl-glycerol-3-phosphate O-acyltransferase (EC 2.3.1.15), encoded by (ECDEC7A_RS01440 or WP_001272796.1) or (ECDEC7A_RS06700 and ECDEC7A_RS16935). MetaNetX MNXR28663.
- 1-anteisoheptadecanoyl-sn-glycerol 3-phosphate (14-methyl-hexadecanoyl, anteiso-C17) + fa12coa,Anteiso-C17:0 CoA Anteisoheptadecanoyl-CoA → CoA + 1,2-dianteisoheptadecanoyl-sn-glycerol 3-phosphate (14-methyl-hexadecanoyl, anteiso-C17) in the cytosol. anteisoheptadecanoyl-1-acylglycerol-3-phosphate O-acyltransferase (EC 2.3.1.51), no gene assigned. MetaNetX MNXR28671.
- CTP + H+ + 1,2-dianteisoheptadecanoyl-sn-glycerol 3-phosphate (14-methyl-hexadecanoyl, anteiso-C17) → CDP-1,2-dianteisoheptadecanoylglycerol (14-methyl-hexadecanoyl, anteiso-C17) + Diphosphate in the cytosol. anteisoheptadecanoyl-phosphatidate cytidylyltransferase (EC 2.7.7.41), encoded by WP_000922446.1 or ECDEC7A_RS21255. MetaNetX MNXR80502.
- CDP-1,2-dianteisoheptadecanoylglycerol (14-methyl-hexadecanoyl, anteiso-C17) + Glycerol 3-phosphate → CMP + H+ + Phosphatidylglycerophosphate (14-methyl-hexadecanoyl, anteiso-C17) in the cytosol. anteisoheptadecanoyl-CDPdiacylglycerolsn-glycerol-3-phosphate 3-phosphatidyltransferase (EC 2.7.8.5), encoded by ECDEC7A_RS12930 or ECDEC7A_RS15425 or WP_001160187.1. MetaNetX MNXR28717.
- H2O + Phosphatidylglycerophosphate (14-methyl-hexadecanoyl, anteiso-C17) → Phosphatidylglycerol (14-methyl-hexadecanoyl, anteiso-C17) + phosphate in the cytosol. anteisoheptadecanoyl-Phosphatidylglycerophosphate phosphohydrolase (EC 3.1.3.27), encoded by (ECDEC7A_RS20060 or WP_000154044.1) or (WP_001256538.1 or ECDEC7A_RS15890). MetaNetX MNXR28723.
- CDP-1,2-dianteisoheptadecanoylglycerol (14-methyl-hexadecanoyl, anteiso-C17) + L-serine → CMP + H+ + Phosphatidylserine (14-methyl-hexadecanoyl, anteiso-C17) in the cytosol. anteisoheptadecanoyl-CDPdiacylglycerol-serine O-phosphatidyltransferase (EC 2.7.8.8), encoded by ECDEC7A_RS09435. MetaNetX MNXR28684.
- H+ + Phosphatidylserine (14-methyl-hexadecanoyl, anteiso-C17) → CO2 + Phosphatidylethanolamine (14-methyl-hexadecanoyl, anteiso-C17) in the cytosol. anteisoheptadecanoyl-phosphatidylserine decarboxylase (EC 4.1.1.65), encoded by ECDEC7A_RS00860. MetaNetX MNXR28690.
- Glycerol 3-phosphate + H+ + fa6coa,Iso-C16:0 CoA Isohexadecanoyl-CoA → 1-isohexadecanoyl-sn-glycerol 3-phosphate (14-methyl-pentadecanoyl, iso-C16) + CoA in the cytosol. isohexadecanoyl-glycerol-3-phosphate O-acyltransferase (EC 2.3.1.15), encoded by (WP_001272796.1 or ECDEC7A_RS01440) or (ECDEC7A_RS06700 and ECDEC7A_RS16935). MetaNetX MNXR28667.
- Glycerol 3-phosphate + fa11coa, Iso-C17:0 CoA Isoheptadecanoyl-CoA → 1-isoheptadecanoyl-sn-glycerol 3-phosphate (15-methyl-hexadecanoyl, iso-C17) + CoA in the cytosol. isoheptadecanoyl-glycerol-3-phosphate O-acyltransferase (EC 2.3.1.15), encoded by (ECDEC7A_RS01440 or WP_001272796.1) or (ECDEC7A_RS06700 and ECDEC7A_RS16935). MetaNetX MNXR28662.
- Glycerol 3-phosphate + NAD+ ⇌ Dihydroxyacetone phosphate + H+ + NADH in the cytosol. Glycerol-3-Phosphate Dehydrogenase (NAD) (EC 1.1.1.94), encoded by ECDEC7A_RS04055 or ECDEC7A_RS04055. MetaNetX MNXR2438.
- Dihydroxyacetone phosphate + H2O → glycerone + phosphate in the cytosol. Alkaline Phosphatase (EC 3.1.3.1), encoded by (ECDEC7A_RS20230 or WP_001356231.1) or WP_000114234.1. MetaNetX MNXR662.
- Acyl coenzyme A + Dihydroxyacetone phosphate ⇌ 1-acylglycerone 3-phosphate(2-) + CoA + H+ in the cytosol. Acyl-CoA:glycerone-phosphate O-acyltransferase, encoded by ECDEC7A_RS01630 or WP_001122789.1.
- Glycerol 3-phosphate + NADP+ → Dihydroxyacetone phosphate + H+ + NADPH in the cytosol. glycerol-3-phosphate dehydrogenase (NADP) (EC 1.1.1.94), encoded by ECDEC7A_RS04055 or ECDEC7A_RS04055. Rhea 11099; KEGG R00844; MetaNetX MNXR99877.
- Glycerol 3-phosphate + Ubiquinone-8 → Dihydroxyacetone phosphate + Ubiquinol-8 in the cytosol. glycerol-3-phosphate dehydrogenase (ubiquinone-8) (EC 1.1.99.5), encoded by WP_000448153.1. MetaNetX MNXR69074.
- Glycerol 3-phosphate + Menaquinone 8 → Dihydroxyacetone phosphate + Menaquinol 8 in the cytosol. glycerol-3-phosphate dehydrogenase (menaquinone-8) (EC 1.1.99.5), encoded by ECDEC7A_RS04930 or ((ECDEC7A_RS11010 or WP_001209922.1) and (ECDEC7A_RS11015 or WP_000857257.1)). MetaNetX MNXR26706.
- 2-Demethylmenaquinone 8 + Glycerol 3-phosphate → 2-Demethylmenaquinol 8 + Dihydroxyacetone phosphate in the cytosol. glycerol-3-phosphate dehydrogenase (demethylmenaquinone-8) (EC 1.1.99.5), encoded by ECDEC7A_RS04930 or ((WP_000857257.1 or ECDEC7A_RS11015) and (WP_001209922.1 or ECDEC7A_RS11010)). MetaNetX MNXR69075.
- FAD + Glycerol 3-phosphate → Dihydroxyacetone phosphate + FADH2 in the cytosol. glycerol 3 phosphate dehydrogenase FAD irreversible, encoded by (WP_001209922.1 or ECDEC7A_RS11010) or ECDEC7A_RS04930 or (WP_000857257.1 or ECDEC7A_RS11015) or WP_000448153.1.
- CDP-1,2-didodecanoylglycerol + Glycerol 3-phosphate → CMP + H+ + Phosphatidylglycerophosphate (didodecanoyl, n-C12:0) in the cytosol. Phosphatidylglycerol synthase (n-C12:0) (EC 2.7.8.5), encoded by ECDEC7A_RS15425 or ECDEC7A_RS12930 or WP_001160187.1. MetaNetX MNXR69692.
- H2O + Phosphatidylglycerophosphate (didodecanoyl, n-C12:0) → Phosphatidylglycerol (didodecanoyl, n-C12:0) + phosphate in the cytosol. phosphatidylglycerol phosphate phosphatase (n-C14:0) (EC 3.1.3.27), encoded by (ECDEC7A_RS20060 or WP_000154044.1) or (ECDEC7A_RS15890 or WP_001256538.1). MetaNetX MNXR69680.
- CDP-1,2-ditetradecanoylglycerol + Glycerol 3-phosphate → CMP + H+ + Phosphatidylglycerophosphate (ditetradecanoyl, n-C14:0) in the cytosol. Phosphatidylglycerol synthase (n-C14:0) (EC 2.7.8.5), encoded by WP_001160187.1 or ECDEC7A_RS12930 or ECDEC7A_RS15425. MetaNetX MNXR69693.
- H2O + Phosphatidylglycerophosphate (ditetradecanoyl, n-C14:0) → Phosphatidylglycerol (ditetradecanoyl, n-C14:0) + phosphate in the cytosol. phosphatidylglycerol phosphate phosphatase (n-C14:0) (EC 3.1.3.27), encoded by (ECDEC7A_RS20060 or WP_000154044.1) or (ECDEC7A_RS15890 or WP_001256538.1). MetaNetX MNXR94243.
- CDP-1,2-ditetradec-7-enoylglycerol + Glycerol 3-phosphate → CMP + H+ + Phosphatidylglycerophosphate (ditetradec-7-enoyl, n-C14:1) in the cytosol. Phosphatidylglycerol synthase (n-C14:1) (EC 2.7.8.5), encoded by WP_001160187.1 or ECDEC7A_RS15425 or ECDEC7A_RS12930. MetaNetX MNXR69694.
- H2O + Phosphatidylglycerophosphate (ditetradec-7-enoyl, n-C14:1) → Phosphatidylglycerol (ditetradec-7-enoyl, n-C14:1) + phosphate in the cytosol. phosphatidylglycerol phosphate phosphatase (n-C14:1) (EC 3.1.3.27), encoded by (ECDEC7A_RS20060 or WP_000154044.1) or (ECDEC7A_RS15890 or WP_001256538.1). MetaNetX MNXR94244.
- CDP-1,2-dihexadecanoylglycerol + Glycerol 3-phosphate → CMP + H+ + Phosphatidylglycerophosphate (dihexadecanoyl, n-C16:0) in the cytosol. Phosphatidylglycerol synthase (n-C16:0) (EC 2.7.8.5), encoded by ECDEC7A_RS12930 or ECDEC7A_RS15425 or WP_001160187.1. MetaNetX MNXR69695.
- H2O + Phosphatidylglycerophosphate (dihexadecanoyl, n-C16:0) → Phosphatidylglycerol (dihexadecanoyl, n-C16:0) + phosphate in the cytosol. phosphatidylglycerol phosphate phosphatase (n-C16:0) (EC 3.1.3.27), encoded by (ECDEC7A_RS20060 or WP_000154044.1) or (WP_001256538.1 or ECDEC7A_RS15890). MetaNetX MNXR69683.
- CDP-1,2-dihexadec-9-enoylglycerol + Glycerol 3-phosphate → CMP + H+ + Phosphatidylglycerophosphate (dihexadec-9-enoyl, n-C16:1) in the cytosol. Phosphatidylglycerol synthase (n-C16:1) (EC 2.7.8.5), encoded by ECDEC7A_RS12930 or ECDEC7A_RS15425 or WP_001160187.1. MetaNetX MNXR69697.
- H2O + Phosphatidylglycerophosphate (dihexadec-9-enoyl, n-C16:1) → Phosphatidylglycerol (dihexadec-9-enoyl, n-C16:1) + phosphate in the cytosol. phosphatidylglycerol phosphate phosphatase (n-C16:1) (EC 3.1.3.27), encoded by (WP_000154044.1 or ECDEC7A_RS20060) or (ECDEC7A_RS15890 or WP_001256538.1). MetaNetX MNXR69685.
- CDP-1,2-dioctadec-11-enoylglycerol + Glycerol 3-phosphate → CMP + H+ + Phosphatidylglycerophosphate (dioctadec-11-enoyl, n-C18:1) in the cytosol. Phosphatidylglycerol synthase (n-C18:1) (EC 2.7.8.5), encoded by WP_001160187.1 or ECDEC7A_RS12930 or ECDEC7A_RS15425. MetaNetX MNXR69699.
- H2O + Phosphatidylglycerophosphate (dioctadec-11-enoyl, n-C18:1) → Phosphatidylglycerol (dioctadec-11-enoyl, n-C18:1) + phosphate in the cytosol. phosphatidylglycerol phosphate phosphatase (n-C18:1) (EC 3.1.3.27), encoded by (ECDEC7A_RS20060 or WP_000154044.1) or (ECDEC7A_RS15890 or WP_001256538.1). MetaNetX MNXR69687.
- CDP-1,2-dianteisopentadecanoylglycerol (12-methyl-tetradecanoyl, anteiso-C15) + Glycerol 3-phosphate → CMP + H+ + Phosphatidylglycerophosphate (12-methyl-tetradecanoyl, anteiso-C15) in the cytosol. anteisopentadecanoyl-CDPdiacylglycerolsn-glycerol-3-phosphate 3-phosphatidyltransferase (EC 2.7.8.5), encoded by WP_001160187.1 or ECDEC7A_RS12930 or ECDEC7A_RS15425. MetaNetX MNXR28720.
- H2O + Phosphatidylglycerophosphate (12-methyl-tetradecanoyl, anteiso-C15) → Phosphatidylglycerol (12-methyl-tetradecanoyl, anteiso-C15) + phosphate in the cytosol. anteisopentadecanoyl-Phosphatidylglycerophosphate phosphohydrolase (EC 3.1.3.27), encoded by (WP_000154044.1 or ECDEC7A_RS20060) or (WP_001256538.1 or ECDEC7A_RS15890). MetaNetX MNXR28726.
- CDP-1,2-diisotetradecanoylglycerol (12-methyl-tridecanoyl, iso-C14) + Glycerol 3-phosphate → CMP + H+ + Phosphatidylglycerophosphate (12-methyltridecanoyl, iso-C14) in the cytosol. isotetradecanoyl-CDPdiacylglycerolsn-glycerol-3-phosphate 3-phosphatidyltransferase (EC 2.7.8.5), encoded by WP_001160187.1 or ECDEC7A_RS12930 or ECDEC7A_RS15425. MetaNetX MNXR28718.
- H2O + Phosphatidylglycerophosphate (12-methyltridecanoyl, iso-C14) → Phosphatidylglycerol (12-methyltridecanoyl, iso-C14) + phosphate in the cytosol. isotetradecanoyl-Phosphatidylglycerophosphate phosphohydrolase (EC 3.1.3.27), encoded by (WP_000154044.1 or ECDEC7A_RS20060) or (ECDEC7A_RS15890 or WP_001256538.1). MetaNetX MNXR28724.
- CDP-1,2-diisopentadecanoylglycerol (13-methyl-tetradecanoyl, iso-C15) + Glycerol 3-phosphate → CMP + H+ + Phosphatidylglycerophosphate (13-methyltetradecanoyl, iso-C15) in the cytosol. isopentadecanoyl-CDPdiacylglycerolsn-glycerol-3-phosphate 3-phosphatidyltransferase (EC 2.7.8.5), encoded by ECDEC7A_RS12930 or ECDEC7A_RS15425 or WP_001160187.1. MetaNetX MNXR28719.
- H2O + Phosphatidylglycerophosphate (13-methyltetradecanoyl, iso-C15) → Phosphatidylglycerol (13-methyltetradecanoyl, iso-C15) + phosphate in the cytosol. isopentadecanoyl-Phosphatidylglycerophosphate phosphohydrolase (EC 3.1.3.27), encoded by (WP_000154044.1 or ECDEC7A_RS20060) or (ECDEC7A_RS15890 or WP_001256538.1). MetaNetX MNXR28725.
- CDP-1,2-diisohexadecanoylglycerol (14-methyl-pentadecanoyl, iso-C16) + Glycerol 3-phosphate → CMP + H+ + Phosphatidylglycerophosphate (14-methylpentadecanoyl, iso-C16) in the cytosol. isohexadecanoyl-CDPdiacylglycerolsn-glycerol-3-phosphate 3-phosphatidyltransferase (EC 2.7.8.5), encoded by ECDEC7A_RS15425 or ECDEC7A_RS12930 or WP_001160187.1. MetaNetX MNXR28721.
- H2O + Phosphatidylglycerophosphate (14-methylpentadecanoyl, iso-C16) → Phosphatidylglycerol (14-methylpentadecanoyl, iso-C16) + phosphate in the cytosol. isohexadecanoyl-Phosphatidylglycerophosphate phosphohydrolase (EC 3.1.3.27), encoded by (WP_000154044.1 or ECDEC7A_RS20060) or (WP_001256538.1 or ECDEC7A_RS15890). MetaNetX MNXR28727.